Sulfur metabolism in Escherichia coli 93 001
Subsystem of AGORA2 Escherichia coli 93 001, a genome-scale metabolic model of Escherichia coli 93 001, version 2.01. It holds 12 reactions and 21 genes.

1. S-Alkyl-L-cysteine S-oxide alkyl-sulfenate-lyase (ACOASL)
   S-Alkyl-L-cysteine S-oxide ⇌ 2-aminoacrylic acid + Alkyl sulfenate  (cytosol)
   Genes: EC93001_RS21185 or WP_001302355.1

2. thiol-containing-reductant:hydroperoxide oxidoreductase (H2O2OR)
   2 Aryl thiol + Hydroperoxide ⇌ H2O + alcohol + Oxidized thiol-containing reductant (R-S-S-R)  (cytosol)
   Genes: WP_000152320.1 or WP_001068682.1

3. S-Methyl-3-phospho-1-thio-D-glycerate phosphohydrolase (MPTGPH)
   H2O + S-Methyl-3-phospho-1-thio-D-glycerate ⇌ H+ + S-Methyl-1-thio-D-glycerate + phosphate  (cytosol)
   Genes: WP_000032691.1 or EC93001_RS22975

4. Sulfoacetaldehyde acetyltransferase (SACALDACT), EC 2.3.3.15
   phosphate + Sulfoacetaldehyde → Acetyl phosphate + H+ + Sulfite  (cytosol)
   Genes: WP_001285914.1 or EC93001_RS03280

5. sulfite reductase (NADPH2) (SULRi), EC 1.8.1.2
   5 H+ + 3 NADPH + Sulfite → 3 H2O + Hydrogen sulfide + 3 NADP+  (cytosol)
   Genes: 1005481.3.3632_14.peg or 1005481.3.3633_15.peg

6. Thiosulfate thiol sulfurtransferase (TSULST)
   2 Reduced glutathione + thiosulfate(2-) ⇌ Oxidized glutathione + Hydrogen sulfide + Sulfite  (cytosol)
   Genes: WP_000144581.1

7. Thiosulfate Sulfurtransferase (THSFST), EC 2.8.1.1
   hydrogen cyanide + thiosulfate(2-) ⇌ H+ + Sulfite + thiocyanate  (cytosol)
   Genes: EC93001_RS23185

8. Sulfate adenyltransferase (SADT2), EC 2.7.7.4
   ATP + GTP + H2O + sulfate → 5-adenylyl sulfate(2-) + GDP + phosphate + Diphosphate  (cytosol)
   Genes: (WP_000372111.1 or EC93001_RS19725) and EC93001_RS19720

9. Taurine dioxygenase (TAUDO), EC 1.14.11.17
   2-Oxoglutarate + O2 + Taurine → Aminoacetaldehyde + CO2 + H+ + Sulfite + Succinate  (cytosol)
   Genes: EC93001_RS03460

10. FMN-dependent monooxygenase taurine (TFMO2)
   Reduced FMN + O2 + Taurine → Aminoacetaldehyde + FMN + H2O + H+ + Sulfite  (cytosol)
   Genes: EC93001_RS06675 or WP_000055981.1

11. AMP,sulfite:thioredoxin-disulfide oxidoreductase(adenosine-5-phosphosulfate-forming) (PAAMOR), EC 1.8.4.10
   H2O + Phosphoadenosine phosphosulfate + Reduced thioredoxin → AMP + 2 H+ + phosphate + Sulfite + Oxidized thioredoxin  (cytosol)
   Genes: EC93001_RS19780 and unknown gene

12. Thioredoxin reductase (EC 1.8.1.9) (TRDRr)
   H+ + NADPH + Oxidized thioredoxin ⇌ NADP+ + Reduced thioredoxin  (cytosol)
   Genes: WP_000537418.1 or EC93001_RS06445